Drug metabolism in Homo sapiens (part 4 of 4)
Subsystem of blankName (QuantitativeBiology/ai-hackathon-humangem), a genome-scale metabolic model of Homo sapiens. It holds 572 reactions and 55 genes.

427. release of 3-hydroxy-lovastatin acid form into bile (MAR12370)
   ATP [cytosol] + H2O [cytosol] + 3''-hydroxy-lovastatin acid form [cytosol] -> ADP [cytosol] + H+ [cytosol] + Pi [cytosol] + 3''-hydroxy-lovastatin acid form [extracellular]
   Evidence: PMID 1929403

428. oxidation of acetaminophen to 3-OH-acetaminophen in hepatocytes (MAR12387), EC 1.14.13.-
   H+ + NADPH + O2 + acetaminophen/paracetamol -> H2O + NADP+ + 3-hydroxy-acetaminophen  (endoplasmic reticulum)
   Genes: CYP2E1 or CYP2A6
   Evidence: PMID 27147854, 11095574

429. excretion of 4-beta-OH-gliclazide into bile (MAR12389)
   ATP [cytosol] + H2O [cytosol] + 4-beta-OH-gliclazide [cytosol] -> ADP [cytosol] + H+ [cytosol] + Pi [cytosol] + 4-beta-OH-gliclazide [extracellular]
   Evidence: PMID 1794262

430. excretion of 4-beta-OH-gliclazide into hepatic vein (MAR12391)
   4-beta-OH-gliclazide [cytosol] <-> 4-beta-OH-gliclazide [extracellular]
   Evidence: PMID 8825191

431. oxidation of gliclazide to 4-beta-OH-gliclazide in hepatocytes (MAR12390)
   H+ + NADPH + O2 + Gliclazide -> H2O + NADP+ + 4-beta-OH-gliclazide  (endoplasmic reticulum)
   Evidence: PMID 18204476, 1794262, 17517049, 8825191, 3984386

432. 4BHGLZitr (MAR12903)
   4-beta-OH-gliclazide [endoplasmic reticulum] <-> 4-beta-OH-gliclazide [cytosol]

433. efflux of 4-OH-midazolam-glucuronide into hepatic vein (MAR12402)
   4-OH-midazolam-glucuronide [cytosol] <-> 4-OH-midazolam-glucuronide [extracellular]
   Evidence: PMID 18256203, 7199324

434. glucuronidation of 4-OH-midazolam in enterocytes (MAR12403)
   UDP-glucuronate + 4-OH-midazolam -> H+ + UDP + 4-OH-midazolam-glucuronide  (endoplasmic reticulum)
   Genes: UGT2B4 or UGT2B7 or UGT1A4
   Evidence: PMID 8689807, 3196361, 8185679, 18256203, 17998299

435. 4HMDGLUCitr (MAR12906)
   4-OH-midazolam-glucuronide [endoplasmic reticulum] <-> 4-OH-midazolam-glucuronide [cytosol]

436. oxidation of midazolam to 4-OH-midazolam in hepatocytes (MAR12404), EC 1.14.13.-, 1.14.14.1
   H+ + NADPH + O2 + Midazolam -> H2O + NADP+ + 4-OH-midazolam  (endoplasmic reticulum)
   Genes: CYP3A5 or CYP3A4
   Evidence: PMID 8689807, 3196361, 8185679, 18256203, 17635335

437. 4OHMDZitr (MAR12907)
   4-OH-midazolam [endoplasmic reticulum] <-> 4-OH-midazolam [cytosol]

438. efflux of 4-OH-midazolam into hepatic vein (MAR12405)
   4-OH-midazolam [cytosol] <-> 4-OH-midazolam [extracellular]
   Evidence: PMID 18256203, 7199324

439. excretion of 6-alpha-OH-gliclazide into bile (MAR12416)
   ATP [cytosol] + H2O [cytosol] + 6-alpha-OH-gliclazide [cytosol] -> ADP [cytosol] + H+ [cytosol] + Pi [cytosol] + 6-alpha-OH-gliclazide [extracellular]
   Evidence: PMID 1794262

440. excretion of 6-alpha-OH-gliclazide into hepatic vein (MAR12418)
   6-alpha-OH-gliclazide [cytosol] <-> 6-alpha-OH-gliclazide [extracellular]
   Evidence: PMID 8825191

441. oxidation of gliclazide to 6-alpha-OH-gliclazide in hepatocytes (MAR12417)
   H+ + NADPH + O2 + Gliclazide -> H2O + NADP+ + 6-alpha-OH-gliclazide  (endoplasmic reticulum)
   Evidence: PMID 18204476, 1794262, 17517049, 8825191, 3984386

442. 6AHGLZitr (MAR12912)
   6-alpha-OH-gliclazide [endoplasmic reticulum] <-> 6-alpha-OH-gliclazide [cytosol]

443. excretion of 6-beta-OH-gliclazide into bile (MAR12419)
   ATP [cytosol] + H2O [cytosol] + 6-beta-OH-gliclazide [cytosol] -> ADP [cytosol] + H+ [cytosol] + Pi [cytosol] + 6-beta-OH-gliclazide [extracellular]
   Evidence: PMID 1794262

444. excretion of 6-beta-OH-gliclazide into hepatic vein (MAR12424)
   6-beta-OH-gliclazide [cytosol] <-> 6-beta-OH-gliclazide [extracellular]
   Evidence: PMID 8825191

445. excretion of 6-beta-OH-gliclazide-glucuronide into bile (MAR12420)
   ATP [cytosol] + H2O [cytosol] + 6-beta-OH-gliclazide-glucuronide [cytosol] -> ADP [cytosol] + H+ [cytosol] + Pi [cytosol] + 6-beta-OH-gliclazide-glucuronide [extracellular]
   Evidence: PMID 1794262

446. excretion of 6-beta-OH-gliclazide-glucuronide into hepatic vein (MAR12422)
   6-beta-OH-gliclazide-glucuronide [cytosol] <-> 6-beta-OH-gliclazide-glucuronide [extracellular]
   Evidence: PMID 8825191

447. glucuronidation of 6-beta-OH-gliclazide-glucuronide in hepatocytes (MAR12421)
   UDP-glucuronate + 6-beta-OH-gliclazide -> H+ + UDP + 6-beta-OH-gliclazide-glucuronide  (endoplasmic reticulum)
   Evidence: PMID 3984386

448. 6BHGLZGLCitr (MAR12913)
   6-beta-OH-gliclazide-glucuronide [endoplasmic reticulum] <-> 6-beta-OH-gliclazide-glucuronide [cytosol]

449. oxidation of gliclazide to 6-beta-OH-gliclazide in hepatocytes (MAR12423), EC 1.14.13.-, 1.14.14.1
   H+ + NADPH + O2 + Gliclazide -> H2O + NADP+ + 6-beta-OH-gliclazide  (endoplasmic reticulum)
   Genes: CYP2D6 or CYP2C9 or CYP2C8 or CYP2C19
   Evidence: PMID 18204476, 1794262, 17517049, 8825191, 3984386

450. 6BHGLZitr (MAR13013)
   6-beta-OH-gliclazide [endoplasmic reticulum] <-> 6-beta-OH-gliclazide [cytosol]

451. excretion of 7-alpha-OH-gliclazide into bile (MAR12448)
   ATP [cytosol] + H2O [cytosol] + 7-alpha-OH-gliclazide [cytosol] -> ADP [cytosol] + H+ [cytosol] + Pi [cytosol] + 7-alpha-OH-gliclazide [extracellular]
   Evidence: PMID 1794262

452. excretion of 7-alpha-OH-gliclazide into hepatic vein (MAR12450)
   7-alpha-OH-gliclazide [cytosol] <-> 7-alpha-OH-gliclazide [extracellular]
   Evidence: PMID 8825191

453. oxidation of gliclazide to 7-alpha-OH-gliclazide in hepatocytes (MAR12449)
   H+ + NADPH + O2 + Gliclazide -> H2O + NADP+ + 7-alpha-OH-gliclazide  (endoplasmic reticulum)
   Evidence: PMID 18204476, 1794262, 17517049, 8825191, 3984386

454. 7AHGLZitr (MAR12923)
   7-alpha-OH-gliclazide [endoplasmic reticulum] <-> 7-alpha-OH-gliclazide [cytosol]

455. excretion of 7-beta-OH-gliclazide into bile (MAR12451)
   ATP [cytosol] + H2O [cytosol] + 7-beta-OH-gliclazide [cytosol] -> ADP [cytosol] + H+ [cytosol] + Pi [cytosol] + 7-beta-OH-gliclazide [extracellular]
   Evidence: PMID 1794262

456. excretion of 7-beta-OH-gliclazide into hepatic vein (MAR12456)
   7-beta-OH-gliclazide [cytosol] <-> 7-beta-OH-gliclazide [extracellular]
   Evidence: PMID 8825191

457. excretion of 7-beta-OH-gliclazide-glucuronide into bile (MAR12452)
   ATP [cytosol] + H2O [cytosol] + 7-beta-OH-gliclazide-glucuronide [cytosol] -> ADP [cytosol] + H+ [cytosol] + Pi [cytosol] + 7-beta-OH-gliclazide-glucuronide [extracellular]
   Evidence: PMID 1794262

458. excretion of 7-beta-OH-gliclazide-glucuronide into hepatic vein (MAR12454)
   7-beta-OH-gliclazide-glucuronide [cytosol] <-> 7-beta-OH-gliclazide-glucuronide [extracellular]
   Evidence: PMID 8825191

459. glucuronidation of 7-beta-OH-gliclazide-glucuronide in hepatocytes (MAR12453)
   UDP-glucuronate + 7-beta-OH-gliclazide -> H+ + UDP + 7-beta-OH-gliclazide-glucuronide  (endoplasmic reticulum)
   Evidence: PMID 3984386

460. 7BHGLZGLCitr (MAR12924)
   7-beta-OH-gliclazide-glucuronide [endoplasmic reticulum] <-> 7-beta-OH-gliclazide-glucuronide [cytosol]

461. oxidation of gliclazide to 7-beta-OH-gliclazide in hepatocytes (MAR12455), EC 1.14.13.-, 1.14.14.1
   H+ + NADPH + O2 + Gliclazide -> H2O + NADP+ + 7-beta-OH-gliclazide  (endoplasmic reticulum)
   Genes: CYP2C9 or CYP2C8 or CYP2C19
   Evidence: PMID 18204476, 1794262, 17517049, 8825191, 3984386

462. 7BHGLZitr (MAR13014)
   7-beta-OH-gliclazide [endoplasmic reticulum] <-> 7-beta-OH-gliclazide [cytosol]

463. efflux of acetaminophen by P-gp from the enterocytes into lumen (MAR12461), EC 3.6.3.44
   ATP [cytosol] + H2O [cytosol] + acetaminophen/paracetamol [cytosol] -> ADP [cytosol] + H+ [cytosol] + Pi [cytosol] + acetaminophen/paracetamol [extracellular]
   Genes: ABCB1
   Evidence: PMID 16930294, 20955690

464. uptake of acetaminophen by enterocytes (MAR12469)
   acetaminophen/paracetamol [extracellular] <-> acetaminophen/paracetamol [cytosol]
   Evidence: PMID 8165189, 34689

465. ACMPitr (MAR12926)
   acetaminophen/paracetamol [cytosol] <-> acetaminophen/paracetamol [endoplasmic reticulum]

466. glucuronidation of acetaminophen in hepatocytes (MAR12462), EC 2.4.1.17
   UDP-glucuronate + acetaminophen/paracetamol -> H+ + UDP + Acetaminophen glucuronide  (endoplasmic reticulum)
   Genes: UGT1A6 or UGT1A9 or UGT1A1
   Evidence: PMID 11714888, 11215692

467. ACMPGLUitr (MAR12927)
   Acetaminophen glucuronide [endoplasmic reticulum] <-> Acetaminophen glucuronide [cytosol]

468. efflux of acetaminophen-glucuronide-conjugate from enterocytes into portal blood (MAR12466)
   ATP [cytosol] + H2O [cytosol] + Acetaminophen glucuronide [cytosol] -> ADP [cytosol] + H+ [cytosol] + Pi [cytosol] + Acetaminophen glucuronide [extracellular]
   Genes: ABCC3
   Note: https://link.springer.com/chapter/10.1007/978-1-4419-0840-7_2

469. uptake of acetaminophen-glucuronide-conjugate by the hepatocytes (MAR12467)
   ATP [cytosol] + H2O [cytosol] + Acetaminophen glucuronide [extracellular] -> ADP [cytosol] + H+ [cytosol] + Pi [cytosol] + Acetaminophen glucuronide [cytosol]
   Genes: ABCC3
   Note: https://link.springer.com/chapter/10.1007/978-1-4419-0840-7_2

470. NAPQIhr (MAR13001)
   H+ + NADPH + O2 + acetaminophen/paracetamol -> 2 H2O + NADP+ + NAPQI  (endoplasmic reticulum)

471. TMACMPhr (MAR12996)
   5 H+ + 6 NADPH + O2 + SAM + NAPQI + PAPS -> 5 H2O + 6 NADP+ + SAH + thiomethyl-conjugate-acetaminophen + PAP  (endoplasmic reticulum)

472. glucuronidation of thiomethyl-acetaminophen conjugate in hepatocytes (MAR12732)
   UDP-glucuronate + thiomethyl-conjugate-acetaminophen -> H+ + UDP + glucuronide-thiomethyl-acetaminophen conjugate  (endoplasmic reticulum)
   Evidence: PMID 1026559

473. formation of thiomethyl-sulphoxide-conjugate of acetaminophen in hepatocytes (MAR12856)
   H+ + NADPH + O2 + thiomethyl-conjugate-acetaminophen -> H2O + NADP+ + thiomethyl-sulphoxide-conjugate-acetaminophen  (endoplasmic reticulum)
   Evidence: PMID 11215692

474. glucuronidation of thiomethyl-sulphoxide-conjugate of acetaminophen in hepatocytes (MAR12873)
   UDP-glucuronate + thiomethyl-sulphoxide-conjugate-acetaminophen -> H+ + UDP + thiomethyl-sulphoxide-acetaminophen-glucuronide  (endoplasmic reticulum)
   Evidence: PMID 1026559

475. THSACMPitr (MAR12983)
   thiomethyl-sulphoxide-conjugate-acetaminophen [endoplasmic reticulum] <-> thiomethyl-sulphoxide-conjugate-acetaminophen [cytosol]

476. TMACMPitr (MAR12985)
   thiomethyl-conjugate-acetaminophen [endoplasmic reticulum] <-> thiomethyl-conjugate-acetaminophen [cytosol]

477. uptake of acetaminophen by the hepatocytes (MAR12470)
   ATP [cytosol] + H2O [cytosol] + acetaminophen/paracetamol [extracellular] -> ADP [cytosol] + H+ [cytosol] + Pi [cytosol] + acetaminophen/paracetamol [cytosol]
   Genes: ABCC3
   Note: https://link.springer.com/chapter/10.1007/978-1-4419-0840-7_2

478. uptake of acetaminophen-glutathione-conjugate into the enterocytes (MAR12463)
   acetaminophen-glutathione-conjugate [extracellular] <-> acetaminophen-glutathione-conjugate [cytosol]
   Evidence: PMID 533560

479. efflux of acetaminophen-glutathione-conjugate from enterocytes into portal blood (MAR12464)
   ATP [cytosol] + H2O [cytosol] + acetaminophen-glutathione-conjugate [cytosol] -> ADP [cytosol] + H+ [cytosol] + Pi [cytosol] + acetaminophen-glutathione-conjugate [extracellular]
   Genes: ABCC3
   Note: https://link.springer.com/chapter/10.1007/978-1-4419-0840-7_2

480. uptake of acetaminophen-glutathione-conjugate by the hepatocytes (MAR12465)
   ATP [cytosol] + H2O [cytosol] + acetaminophen-glutathione-conjugate [extracellular] -> ADP [cytosol] + H+ [cytosol] + Pi [cytosol] + acetaminophen-glutathione-conjugate [cytosol]
   Genes: ABCC3
   Note: https://link.springer.com/chapter/10.1007/978-1-4419-0840-7_2

481. ACMPGLUTitr (MAR13000)
   acetaminophen-glutathione-conjugate [cytosol] <-> acetaminophen-glutathione-conjugate [endoplasmic reticulum]

482. ACMPGLUTTRsc (MAR12993)
   acetaminophen-glutathione-conjugate -> glutamate + cysteine-conjugate-acetaminophen + glycine  (endoplasmic reticulum)

483. GLYitr (MAR13004)
   glycine [endoplasmic reticulum] <-> glycine [cytosol]

484. CYSACMPitr (MAR12998)
   cysteine-conjugate-acetaminophen [endoplasmic reticulum] <-> cysteine-conjugate-acetaminophen [cytosol]

485. acetylation of cysteine-conjugate-acetaminophen in hepatocytes (MAR12559)
   acetyl-CoA + cysteine-conjugate-acetaminophen -> CoA + H+ + acetaminophen-mercapturate-conjugate/N-acetyl-cysteine-acetaminophen  (cytosol)
   Evidence: PMID 11215692

486. efflux of acetaminophen-mercapturate-conjugate from enterocytes into portal blood (MAR12787)
   ATP [cytosol] + H2O [cytosol] + acetaminophen-mercapturate-conjugate/N-acetyl-cysteine-acetaminophen [cytosol] -> ADP [cytosol] + H+ [cytosol] + Pi [cytosol] + acetaminophen-mercapturate-conjugate/N-acetyl-cysteine-acetaminophen [extracellular]
   Genes: ABCC3
   Note: https://link.springer.com/chapter/10.1007/978-1-4419-0840-7_2

487. uptake of acetaminophen-mercapturate-conjugate by the hepatocytes (MAR12788)
   ATP [cytosol] + H2O [cytosol] + acetaminophen-mercapturate-conjugate/N-acetyl-cysteine-acetaminophen [extracellular] -> ADP [cytosol] + H+ [cytosol] + Pi [cytosol] + acetaminophen-mercapturate-conjugate/N-acetyl-cysteine-acetaminophen [cytosol]
   Genes: ABCC3
   Note: https://link.springer.com/chapter/10.1007/978-1-4419-0840-7_2

488. efflux of cysteine-conjugate-acetaminophen into hepatic vein (MAR12560)
   ATP [cytosol] + H2O [cytosol] + cysteine-conjugate-acetaminophen [cytosol] -> ADP [cytosol] + H+ [cytosol] + Pi [cytosol] + cysteine-conjugate-acetaminophen [extracellular]
   Evidence: PMID 1026559, 11215692

489. alternative pathway for formation of AM19 from AM1 in hepatocytes (MAR12474), EC 1.14.13.-, 1.14.14.1
   H+ + NADPH + O2 + AM1 (cyclosporine) -> H2O + NADP+ + AM19 (cyclosporine)  (endoplasmic reticulum)
   Genes: CYP3A5 or CYP3A4
   Evidence: PMID 8595701

490. AM19CSitr (MAR12928)
   AM19 (cyclosporine) [endoplasmic reticulum] <-> AM19 (cyclosporine) [cytosol]

491. efflux of AM19-cyclosporine into bile (MAR12476)
   ATP [cytosol] + H2O [cytosol] + AM19 (cyclosporine) [cytosol] -> ADP [cytosol] + H+ [cytosol] + Pi [cytosol] + AM19 (cyclosporine) [extracellular]
   Evidence: PMID 8361996, 8595701, 3276417, 1788988
   Note: https://link.springer.com/chapter/10.1007/978-1-4419-0840-7_2

492. efflux of AM19-cyclosporine into hepatic vein (MAR12524)
   AM19 (cyclosporine) [cytosol] <-> AM19 (cyclosporine) [extracellular]
   Evidence: PMID 8361996, 8595701, 3276417, 1788988
   Note: https://link.springer.com/chapter/10.1007/978-1-4419-0840-7_2

493. oxidation of AM9 to AM19 (cyclosporine) in hepatocytes (MAR12475)
   H+ + NADPH + O2 + AM9 (cyclosporine) -> H2O + NADP+ + AM19 (cyclosporine)  (endoplasmic reticulum)
   Evidence: PMID 8361996, 2568911, 10503812

494. demethylation of AM1A to AM1A4N in hepatocytes (MAR12477)
   H+ + SAH + AM1A (cyclosporine) -> SAM + AM1A4N (cyclosporine)  (cytosol)
   Evidence: PMID 8361996, 2568911, 10503812

495. efflux of AM1A4N-cyclosporine into bile (MAR12478)
   ATP [cytosol] + H2O [cytosol] + AM1A4N (cyclosporine) [cytosol] -> ADP [cytosol] + H+ [cytosol] + Pi [cytosol] + AM1A4N (cyclosporine) [extracellular]
   Evidence: PMID 1788988, 8361996, 8595701, 3276417
   Note: https://link.springer.com/chapter/10.1007/978-1-4419-0840-7_2

496. oxidation of AM1c to AM1Ac in hepatocytes (alternative mechanism) (MAR12479)
   O2 + AM1c (cyclosporine) -> H+ + H2O + AM1Ac (cyclosporine)  (endoplasmic reticulum)
   Evidence: PMID 8595701, 8361996

497. formation of AM1A-cyclosporine in hepatocytes (MAR12481)
   NADPH + O2 + AM1AL (cyclosporine) -> H2O + NADP+ + AM1A (cyclosporine)  (endoplasmic reticulum)
   Evidence: PMID 8361996, 2568911, 10503812

498. AM1ACSitr (MAR12930)
   AM1A (cyclosporine) [endoplasmic reticulum] <-> AM1A (cyclosporine) [cytosol]

499. efflux of AM1A-cyclosporine into bile (MAR12482)
   ATP [cytosol] + H2O [cytosol] + AM1A (cyclosporine) [cytosol] -> ADP [cytosol] + H+ [cytosol] + Pi [cytosol] + AM1A (cyclosporine) [extracellular]
   Evidence: PMID 8361996, 8595701, 3276417, 1788988
   Note: https://link.springer.com/chapter/10.1007/978-1-4419-0840-7_2

500. efflux of AM1A (cyclosporine) into portal blood (MAR12483)
   AM1A (cyclosporine) [cytosol] <-> AM1A (cyclosporine) [extracellular]
   Evidence: PMID 8849485, 1389941, 8361996, 8595701

501. formation of AM1AL-cyclosporine in hepatocytes (MAR12484)
   NADP+ + AM1 (cyclosporine) -> H+ + NADPH + AM1AL (cyclosporine)  (cytosol)
   Evidence: PMID 8361996, 2568911, 10503812

502. efflux of AM1AL-cyclosporine into bile (MAR12485)
   ATP [cytosol] + H2O [cytosol] + AM1AL (cyclosporine) [cytosol] -> ADP [cytosol] + H+ [cytosol] + Pi [cytosol] + AM1AL (cyclosporine) [extracellular]
   Evidence: PMID 1788988, 8361996, 8595701, 3276417
   Note: https://link.springer.com/chapter/10.1007/978-1-4419-0840-7_2

503. efflux of AM1AL (cyclosporine) into portal blood (MAR12486)
   AM1AL (cyclosporine) [cytosol] <-> AM1AL (cyclosporine) [extracellular]
   Evidence: PMID 8849485, 1389941, 8361996, 8595701

504. AM1ALCSitr (MAR12931)
   AM1AL (cyclosporine) [cytosol] <-> AM1AL (cyclosporine) [endoplasmic reticulum]

505. demethylation of AM1c9 to AM1c4N9 in hepatocytes (alternative mechanism) (MAR12487)
   H+ + SAH + AM1c9 (cyclosporine) -> SAM + AM1c4N9 (cyclosporine)  (cytosol)
   Evidence: PMID 8595701, 8361996

506. efflux of AM1c4N9-cyclosporine into bile (MAR12488)
   ATP [cytosol] + H2O [cytosol] + AM1c4N9 (cyclosporine) [cytosol] -> ADP [cytosol] + H+ [cytosol] + Pi [cytosol] + AM1c4N9 (cyclosporine) [extracellular]
   Evidence: PMID 1788988, 8361996, 8595701, 3276417
   Note: https://link.springer.com/chapter/10.1007/978-1-4419-0840-7_2

507. oxidation of AM1c to AM1c9 in hepatocytes (alternative mechanism) (MAR12489)
   H+ + NADPH + O2 + AM1c (cyclosporine) -> H2O + NADP+ + AM1c9 (cyclosporine)  (endoplasmic reticulum)
   Evidence: PMID 8595701, 8361996

508. AM1C9CSitr (MAR12932)
   AM1c9 (cyclosporine) [endoplasmic reticulum] <-> AM1c9 (cyclosporine) [cytosol]

509. efflux of AM1c9-cyclosporine into bile (MAR12490)
   ATP [cytosol] + H2O [cytosol] + AM1c9 (cyclosporine) [cytosol] -> ADP [cytosol] + H+ [cytosol] + Pi [cytosol] + AM1c9 (cyclosporine) [extracellular]
   Evidence: PMID 8361996, 8595701, 3276417, 1788988
   Note: https://link.springer.com/chapter/10.1007/978-1-4419-0840-7_2

510. efflux of AM1c9-cyclosporine into hepatic vein (MAR12491)
   AM1c9 (cyclosporine) [cytosol] <-> AM1c9 (cyclosporine) [extracellular]
   Evidence: PMID 8361996, 8595701, 3276417, 1788988
   Note: https://link.springer.com/chapter/10.1007/978-1-4419-0840-7_2

511. oxidation of cyclosporine to AM1c in hepatocytes (MAR12492)
   H+ + NADPH + O2 + cyclosporine -> H2O + NADP+ + AM1c (cyclosporine)  (endoplasmic reticulum)
   Evidence: PMID 8361996, 2568911, 10503812

512. glucuronidation of AM1c in hepatocytes (MAR12495)
   UDP-glucuronate + AM1c (cyclosporine) -> H+ + UDP + AM1c-glucuronide (cyclosporine)  (endoplasmic reticulum)
   Evidence: PMID 8361996

513. AM1CCSitr (MAR13015)
   AM1c (cyclosporine) [endoplasmic reticulum] <-> AM1c (cyclosporine) [cytosol]

514. efflux of AM1c-cyclosporine into bile (MAR12493)
   ATP [cytosol] + H2O [cytosol] + AM1c (cyclosporine) [cytosol] -> ADP [cytosol] + H+ [cytosol] + Pi [cytosol] + AM1c (cyclosporine) [extracellular]
   Evidence: PMID 8361996, 8595701, 3276417, 1788988
   Note: https://link.springer.com/chapter/10.1007/978-1-4419-0840-7_2

515. efflux of AM1c-cyclosporine into hepatic vein (MAR12494)
   AM1c (cyclosporine) [cytosol] <-> AM1c (cyclosporine) [extracellular]
   Evidence: PMID 8361996, 8595701, 3276417, 1788988
   Note: https://link.springer.com/chapter/10.1007/978-1-4419-0840-7_2

516. oxidation of cyclosporine to AM1 in hepatocytes (MAR12497), EC 1.14.13.-, 1.14.14.1
   H+ + NADPH + O2 + cyclosporine -> H2O + NADP+ + AM1 (cyclosporine)  (endoplasmic reticulum)
   Genes: CYP3A5 or CYP3A4
   Evidence: PMID 8361996, 2568911, 10503812

517. AM1CSAitr (MAR13024)
   AM1 (cyclosporine) [endoplasmic reticulum] <-> AM1 (cyclosporine) [cytosol]

518. efflux of AM1 (cyclosporine) into portal blood (MAR12498)
   AM1 (cyclosporine) [cytosol] <-> AM1 (cyclosporine) [extracellular]
   Evidence: PMID 8849485, 1389941, 8361996, 8595701

519. efflux of AM1-cyclosporine into bile (MAR12525)
   ATP [cytosol] + H2O [cytosol] + AM1 (cyclosporine) [cytosol] -> ADP [cytosol] + H+ [cytosol] + Pi [cytosol] + AM1 (cyclosporine) [extracellular]
   Evidence: PMID 8361996, 8595701, 3276417, 1788988
   Note: https://link.springer.com/chapter/10.1007/978-1-4419-0840-7_2

520. demethylation of AM9 to AM4N9 in hepatocytes (MAR12499)
   H+ + SAH + AM9 (cyclosporine) -> SAM + AM4N9 (cyclosporine)  (cytosol)
   Evidence: PMID 8361996, 2568911, 10503812

521. efflux of AM4N9-cyclosporine into hepatic vein (MAR12501)
   AM4N9 (cyclosporine) [cytosol] <-> AM4N9 (cyclosporine) [extracellular]
   Evidence: PMID 8361996, 8595701, 3276417, 1788988
   Note: https://link.springer.com/chapter/10.1007/978-1-4419-0840-7_2

522. efflux of AM4N9-cyclosporine into bile (MAR12502)
   ATP [cytosol] + H2O [cytosol] + AM4N9 (cyclosporine) [cytosol] -> ADP [cytosol] + H+ [cytosol] + Pi [cytosol] + AM4N9 (cyclosporine) [extracellular]
   Evidence: PMID 8361996, 8595701, 3276417, 1788988
   Note: https://link.springer.com/chapter/10.1007/978-1-4419-0840-7_2

523. AM4N9CSitr (MAR12934)
   AM4N9 (cyclosporine) [endoplasmic reticulum] <-> AM4N9 (cyclosporine) [cytosol]

524. oxidation of AM4N to AM4N9 in hepatocytes (MAR12500)
   H+ + NADPH + O2 + AM4N (cyclosporine) -> H2O + NADP+ + AM4N9 (cyclosporine)  (endoplasmic reticulum)
   Evidence: PMID 8361996, 2568911, 10503812

525. demethylation of cyclosporine to AM4N in hepatocytes (MAR12503)
   H+ + SAH + cyclosporine -> SAM + AM4N (cyclosporine)  (cytosol)
   Evidence: PMID 8361996, 2568911, 10503812

526. efflux of AM4N-cyclosporine into bile (MAR12504)
   ATP [cytosol] + H2O [cytosol] + AM4N (cyclosporine) [cytosol] -> ADP [cytosol] + H+ [cytosol] + Pi [cytosol] + AM4N (cyclosporine) [extracellular]
   Evidence: PMID 8361996, 8595701, 3276417, 1788988
   Note: https://link.springer.com/chapter/10.1007/978-1-4419-0840-7_2

527. efflux of AM4N (cyclosporine) into portal blood (MAR12505)
   AM4N (cyclosporine) [cytosol] <-> AM4N (cyclosporine) [extracellular]
   Evidence: PMID 8849485, 1389941, 8361996, 8595701

528. AM4NCSitr (MAR12935)
   AM4N (cyclosporine) [cytosol] <-> AM4N (cyclosporine) [endoplasmic reticulum]

529. oxidation of cyclosporine to AM9 in hepatocytes (MAR12506), EC 1.14.13.-, 1.14.14.1
   H+ + NADPH + O2 + cyclosporine -> H2O + NADP+ + AM9 (cyclosporine)  (endoplasmic reticulum)
   Genes: CYP3A5 or CYP3A4
   Evidence: PMID 8361996, 2568911, 10503812

530. AM9CSAitr (MAR13025)
   AM9 (cyclosporine) [endoplasmic reticulum] <-> AM9 (cyclosporine) [cytosol]

531. efflux of AM9-cyclosporine into bile (MAR12507)
   ATP [cytosol] + H2O [cytosol] + AM9 (cyclosporine) [cytosol] -> ADP [cytosol] + H+ [cytosol] + Pi [cytosol] + AM9 (cyclosporine) [extracellular]
   Evidence: PMID 8361996, 8595701, 3276417, 1788988
   Note: https://link.springer.com/chapter/10.1007/978-1-4419-0840-7_2

532. efflux of AM9 (cyclosporine) into portal blood (MAR12508)
   AM9 (cyclosporine) [cytosol] <-> AM9 (cyclosporine) [extracellular]
   Evidence: PMID 8849485, 1389941, 8361996, 8595701

533. excretion of carboxy-gliclazide into bile (MAR12530)
   ATP [cytosol] + H2O [cytosol] + carboxy-gliclazide [cytosol] -> ADP [cytosol] + H+ [cytosol] + Pi [cytosol] + carboxy-gliclazide [extracellular]
   Evidence: PMID 1794262

534. excretion of carboxy-gliclazide into hepatic vein (MAR12532)
   carboxy-gliclazide [cytosol] <-> carboxy-gliclazide [extracellular]
   Evidence: PMID 8825191

535. oxidation of methyl-hydroxy-gliclazide to carboxy-gliclazide in hepatocytes (MAR12531)
   O2 + Methyl-hydroxy-gliclazide -> H+ + H2O + carboxy-gliclazide  (endoplasmic reticulum)
   Evidence: PMID 18204476, 1794262, 17517049, 8825191, 3984386

536. CRGLZitr (MAR12938)
   carboxy-gliclazide [endoplasmic reticulum] <-> carboxy-gliclazide [cytosol]

537. uptake of cyclosporine by the enterocytes (MAR12555)
   cyclosporine [extracellular] <-> cyclosporine [cytosol]
   Evidence: PMID 1540489

538. efflux of cyclosporine by P-gp from the enterocytes into lumen (MAR12556), EC 3.6.3.44
   ATP [cytosol] + H2O [cytosol] + cyclosporine [cytosol] -> ADP [cytosol] + H+ [cytosol] + Pi [cytosol] + cyclosporine [extracellular]
   Genes: ABCB1
   Evidence: PMID 20103563

539. CSAitr (MAR12943)
   cyclosporine [cytosol] <-> cyclosporine [endoplasmic reticulum]

540. excretion of dehydro-gliclazide into bile (MAR12566)
   ATP [cytosol] + H2O [cytosol] + dehydro-gliclazide [cytosol] -> ADP [cytosol] + H+ [cytosol] + Pi [cytosol] + dehydro-gliclazide [extracellular]
   Evidence: PMID 1794262

541. excretion of dehydro-gliclazide into hepatic vein (MAR12568)
   dehydro-gliclazide [cytosol] <-> dehydro-gliclazide [extracellular]
   Evidence: PMID 8825191

542. dehydrogenation of gliclazide to dehydro-gliclazide in hepatocytes (MAR12567)
   NADP+ + Gliclazide -> H+ + NADPH + dehydro-gliclazide  (cytosol)
   Evidence: PMID 8825191

543. formation of epoxy derivative of tacrolimus in hepatocytes (MAR12572)
   3 H+ + O2 + 3 SAH + Tacrolimus -> 3 SAM + 31-O-Desmethyl,19-Hydroxy,37, 39-Epoxy-tacrolimus  (endoplasmic reticulum)
   Evidence: PMID 12190331, 7536652, 17965516, 16501005

544. excretion of gliclazide into bile (MAR12730)
   ATP [cytosol] + H2O [cytosol] + Gliclazide [cytosol] -> ADP [cytosol] + H+ [cytosol] + Pi [cytosol] + Gliclazide [extracellular]
   Evidence: PMID 1794262

545. uptake of gliclazide into enterocytes (MAR12731)
   Gliclazide [extracellular] <-> Gliclazide [cytosol]
   Evidence: PMID 18844675, 1794262

546. GLZitr (MAR12953)
   Gliclazide [cytosol] <-> Gliclazide [endoplasmic reticulum]

547. oxidation of gliclazide to methyl-hydroxy-gliclazide in hepatocytes (MAR12790), EC 1.14.13.-, 1.14.14.1
   H+ + NADPH + O2 + Gliclazide -> H2O + NADP+ + Methyl-hydroxy-gliclazide  (endoplasmic reticulum)
   Genes: CYP2C18 or CYP2C9 or CYP2C19
   Evidence: PMID 18204476, 1794262, 17517049, 8825191, 3984386

548. MHGLZitr (MAR13017)
   Methyl-hydroxy-gliclazide [endoplasmic reticulum] <-> Methyl-hydroxy-gliclazide [cytosol]

549. excretion of Methyl-hydroxy-gliclazide into bile (MAR12789)
   ATP [cytosol] + H2O [cytosol] + Methyl-hydroxy-gliclazide [cytosol] -> ADP [cytosol] + H+ [cytosol] + Pi [cytosol] + Methyl-hydroxy-gliclazide [extracellular]
   Evidence: PMID 1794262

550. excretion of Methyl-hydroxy-gliclazide into hepatic vein (MAR12791)
   Methyl-hydroxy-gliclazide [cytosol] <-> Methyl-hydroxy-gliclazide [extracellular]
   Evidence: PMID 8825191

551. reconversion of open acid form to lactone form of lovastatin (MAR12774)
   ATP + lovastatin-hydroxyacid form -> AMP + PPi + lovastatin lactone form  (cytosol)
   Evidence: PMID 11560866, 7905377, 11950779

552. conversion of pro-durg lovastatin to active hydroxyacid form in hepatocytes (MAR12775), EC 3.1.1.2
   H2O + lovastatin lactone form -> H+ + lovastatin-hydroxyacid form  (cytosol)
   Genes: PON3
   Evidence: PMID 9929499, 15772423, 1929403

553. efflux of lovastatin acid by P-gp from the enterocytes into lumen (MAR12776), EC 3.6.3.44
   ATP [cytosol] + H2O [cytosol] + lovastatin-hydroxyacid form [cytosol] -> ADP [cytosol] + H+ [cytosol] + Pi [cytosol] + lovastatin-hydroxyacid form [extracellular]
   Genes: ABCB1
   Evidence: PMID 20103563

554. LVSTACIDitr (MAR12967)
   lovastatin-hydroxyacid form [cytosol] <-> lovastatin-hydroxyacid form [endoplasmic reticulum]

555. hydroxylation of lovastatin-hydroxyacid form to 6-beta-hydroxy-lovastatin-acid form (MAR12777), EC 1.14.13.-, 1.14.14.1
   H+ + NADPH + O2 + lovastatin-hydroxyacid form -> H2O + NADP+ + 6'-beta-hydroxy-lovastatin-acid form  (endoplasmic reticulum)
   Genes: CYP3A5 or CYP2C8 or CYP3A4
   Evidence: PMID 15998357

556. hydroxylation of lovastatin-hydroxyacid form to 6-beta-hydroxy-lovastatin-acid form (MAR12778), EC 1.14.13.-, 1.14.14.1
   H+ + NADPH + O2 + lovastatin-hydroxyacid form -> 2 H2O + NADP+ + 6'-exomethylene-lovastatin-acid form  (endoplasmic reticulum)
   Genes: CYP3A5 or CYP2C8 or CYP3A4
   Evidence: PMID 15998357

557. efflux of lovastatin lactone by P-gp from the enterocytes into lumen (MAR12782), EC 3.6.3.44
   ATP [cytosol] + H2O [cytosol] + lovastatin lactone form [cytosol] -> ADP [cytosol] + H+ [cytosol] + Pi [cytosol] + lovastatin lactone form [extracellular]
   Genes: ABCB1
   Evidence: PMID 20103563

558. uptake of lovastatin by enterocytes (MAR12783)
   lovastatin lactone form [extracellular] <-> lovastatin lactone form [cytosol]
   Evidence: PMID 16714062

559. LVSTitr (MAR12965)
   lovastatin lactone form [cytosol] <-> lovastatin lactone form [endoplasmic reticulum]

560. oxidation of lovastatin to 3-hydroxy-lovastatin in hepatocytes (MAR12779), EC 1.14.13.-, 1.14.14.1
   H+ + NADPH + O2 + lovastatin lactone form -> H2O + NADP+ + 3''-hydroxy-lovastatin lactone form  (endoplasmic reticulum)
   Genes: CYP3A5 or CYP2C8 or CYP3A4
   Evidence: PMID 1929403, 15998357, 11029845

561. 3HLVSTitr (MAR12893)
   3''-hydroxy-lovastatin lactone form [endoplasmic reticulum] <-> 3''-hydroxy-lovastatin lactone form [cytosol]

562. oxidation of lovastatin to 6-beta-hydroxy-lovastatin in hepatocytes (MAR12780), EC 1.14.13.-, 1.14.14.1
   H+ + NADPH + O2 + lovastatin lactone form -> H2O + NADP+ + 6'-beta-hydroxy-lovastatin lactone form  (endoplasmic reticulum)
   Genes: CYP3A5 or CYP2C8 or CYP3A4
   Evidence: PMID 1929403, 15998357, 11029845

563. oxidation of lovastatin to 6-exomethylene-lovastatin in hepatocytes (MAR12781), EC 1.14.13.-, 1.14.14.1
   H+ + NADPH + O2 + lovastatin lactone form -> 2 H2O + NADP+ + 6'-exomethylene-lovastatin lactone form  (endoplasmic reticulum)
   Genes: CYP3A5 or CYP2C8 or CYP3A4
   Evidence: PMID 1929403, 15998357, 11029845

564. efflux of midazolam-glucuronide into hepatic vein (MAR12784)
   Midazolam-glucuronide [cytosol] <-> Midazolam-glucuronide [extracellular]
   Evidence: PMID 18256203, 7199324

565. uptake of midazolam by enterocytes (MAR12785)
   Midazolam [extracellular] <-> Midazolam [cytosol]
   Evidence: PMID 17498391

566. efflux of midazolam by P-gp from the enterocytes into lumen (MAR12786), EC 3.6.3.44
   ATP [cytosol] + H2O [cytosol] + Midazolam [cytosol] -> ADP [cytosol] + H+ [cytosol] + Pi [cytosol] + Midazolam [extracellular]
   Genes: ABCB1
   Evidence: PMID 12751631

567. MDZitr (MAR12968)
   Midazolam [cytosol] <-> Midazolam [endoplasmic reticulum]

568. MDZGLChr (MAR12995)
   UDP-glucuronate + Midazolam -> UDP + Midazolam-glucuronide  (endoplasmic reticulum)

569. MDZGLCitr (MAR12969)
   Midazolam-glucuronide [endoplasmic reticulum] <-> Midazolam-glucuronide [cytosol]

570. uptake of tacrolimus by enterocytes (MAR12851)
   Tacrolimus [extracellular] <-> Tacrolimus [cytosol]
   Evidence: PMID 12676880

571. efflux of tacrolimus into intestinal lumen by P-gp (MAR12852)
   ATP [cytosol] + H2O [cytosol] + Tacrolimus [cytosol] -> ADP [cytosol] + H+ [cytosol] + Pi [cytosol] + Tacrolimus [extracellular]
   Genes: ABCB1
   Note: https://link.springer.com/chapter/10.1007/978-1-4419-0840-7_2

572. TACRitr (MAR12982)
   Tacrolimus [cytosol] <-> Tacrolimus [endoplasmic reticulum]